Galactose metabolism in Homo sapiens
Subsystem of Th1_SpecificModel_matlab (HelikarLab/COMO), a genome-scale metabolic model of Homo sapiens. It holds 5 reactions and 4 genes.

1. D-Tagatose 1-phosphate D-glyceraldehyde-3-phosphate-lyase (FBA5), EC 4.1.2.13
   D-Tagatose 1-Phosphate <=> Dihydroxyacetone Phosphate + D-Glyceraldehyde  (cytoplasm)
   Genes: ALDOB

2. Fructose-Bisphosphate Aldolase (HMR_8762), EC 4.1.2.13
   D-Tagatofuranose 6-Phosphate <=> Dihydroxyacetone Phosphate + D-Glyceraldehyde  (cytoplasm)
   Genes: ALDOC or ALDOB or ALDOA

3. Galactose 1 phosphate uridylyltransferase (GALT), EC 2.7.7.12
   (2R,3R,4S,5R,6R)-3,4,5-Trihydroxy-6-(Hydroxymethyl)Oxan-2-Yl Phosphate + H+ + Uridine-5'-TrIphosphate <=> Diphosphate + Uridine-5'-Diphosphate-D-Galactose  (cytoplasm)
   Genes: GALT

4. UDPglucose--hexose-1-phosphate uridylyltransferase (UGLT), EC 2.7.7.12
   (2R,3R,4S,5R,6R)-3,4,5-Trihydroxy-6-(Hydroxymethyl)Oxan-2-Yl Phosphate + Uridine-5'-Diphosphate-Glucose <=> D-Glucose 1-Phosphate + Uridine-5'-Diphosphate-D-Galactose  (cytoplasm)
   Genes: GALT

5. Lactose: (Acceptor) 3-Oxidoreductase (HMR_4831), EC 1.1.99.13
   Lactose + NAD+ <=> 3-Ketolactose + H+ + NADH  (extracellular)

Genes: ALDOB, GALT, ALDOC, ALDOA